A KEGG organism pathway
Organism: Cupriavidus necator NH9 (Prokaryotes > Bacteria > Betaproteobacteria > Cupriavidus)
The steps and any description are KEGG's general ones. This genome's genes are matched to them by orthology.

## Reaction sequence 1
Step 1: UDP => dUDP. dUDP + Thioredoxin disulfide + H2O <=> Thioredoxin + UDP (R02018, EC 1.17.4.1). Catalysed by ribonucleoside-diphosphate reductase alpha chain: BJN34_12195, BJN34_17185; ribonucleoside-diphosphate reductase beta chain: BJN34_17180.
Step 2: dUDP <=> dUTP. ATP + dUDP <=> ADP + dUTP (R02331, EC 2.7.4.6). Catalysed by nucleoside-diphosphate kinase: BJN34_12080.
Step 3: dUTP => dUMP. dUTP + H2O <=> dUMP + Diphosphate (R02100, EC 3.6.1.23). Catalysed by dUTP diphosphatase: BJN34_16295.
Step 4: dUMP => dTMP. dUMP + 5,10-Methylenetetrahydrofolate <=> Dihydrofolate + dTMP (R02101, EC 2.1.1.45). Catalysed by thymidylate synthase: BJN34_14570.
Step 5: dTMP => dTDP. ATP + dTMP <=> ADP + dTDP (R02094, EC 2.7.4.9). Catalysed by dTMP kinase: BJN34_07850.
Step 6: dTDP <=> dTTP. ATP + dTDP <=> ADP + dTTP (R02093, EC 2.7.4.6). Catalysed by nucleoside-diphosphate kinase: BJN34_12080.

## Reaction sequence 2
Step 1: UMP <=> UDP. ATP + UMP <=> ADP + UDP (R00158, EC 2.7.4.22). Catalysed by uridylate kinase: BJN34_10470.
Step 2: UDP <=> UTP. ATP + UDP <=> ADP + UTP (R00156, EC 2.7.4.6). Catalysed by nucleoside-diphosphate kinase: BJN34_12080.
Step 3: UTP => CTP. ATP + UTP + Ammonia <=> ADP + Orthophosphate + CTP (R00571, EC 6.3.4.2). Catalysed by CTP synthase: BJN34_06245. Alternatively: ATP + UTP + L-Glutamine + H2O <=> ADP + Orthophosphate + CTP + L-Glutamate (R00573, EC 6.3.4.2). Catalysed by CTP synthase: BJN34_06245.
Step 4: CTP <=> CDP. ATP + CDP <=> ADP + CTP (R00570, EC 2.7.4.6). Catalysed by nucleoside-diphosphate kinase: BJN34_12080.

## Reaction sequence 3
Step 1: ADP => dADP. dADP + Thioredoxin disulfide + H2O <=> Thioredoxin + ADP (R02017, EC 1.17.4.1). Catalysed by ribonucleoside-diphosphate reductase alpha chain: BJN34_12195, BJN34_17185; ribonucleoside-diphosphate reductase beta chain: BJN34_17180.
Step 2: dADP => dATP. ATP + dADP <=> ADP + dATP (R01137, EC 2.7.4.6). Catalysed by nucleoside-diphosphate kinase: BJN34_12080.
Step 3: New starting compound: GDP => dGDP. dGDP + Thioredoxin disulfide + H2O <=> GDP + Thioredoxin (R02019, EC 1.17.4.1). Catalysed by ribonucleoside-diphosphate reductase alpha chain: BJN34_12195, BJN34_17185; ribonucleoside-diphosphate reductase beta chain: BJN34_17180.
Step 4: dGDP => dGTP. ATP + dGDP <=> ADP + dGTP (R01857, EC 2.7.4.6). Catalysed by nucleoside-diphosphate kinase: BJN34_12080.
Step 5: New starting compound: CDP => dCDP. dCDP + Thioredoxin disulfide + H2O <=> Thioredoxin + CDP (R02024, EC 1.17.4.1). Catalysed by ribonucleoside-diphosphate reductase alpha chain: BJN34_12195, BJN34_17185; ribonucleoside-diphosphate reductase beta chain: BJN34_17180.
Step 6: dCDP <=> dCTP. ATP + dCDP <=> ADP + dCTP (R02326, EC 2.7.4.6). Catalysed by nucleoside-diphosphate kinase: BJN34_12080.
Step 7: New starting compound: UDP => dUDP. Reaction R02018 (BJN34_12195, BJN34_17185, BJN34_17180), as in step 1 of reaction sequence 1.
Step 8: dUDP <=> dUTP. Reaction R02331 (BJN34_12080), as in step 2 of reaction sequence 1.

## Reaction sequence 4
Step 1: L-Glutamine => Carbamoyl phosphate. 2 ATP + L-Glutamine + HCO3- + H2O <=> 2 ADP + Orthophosphate + L-Glutamate + Carbamoyl phosphate (R00575, EC 6.3.5.5). Catalysed by carbamoyl-phosphate synthase large subunit: BJN34_13150; carbamoyl-phosphate synthase small subunit: BJN34_13160.
Step 2: Carbamoyl phosphate => N-Carbamoyl-L-aspartate. Carbamoyl phosphate + L-Aspartate <=> Orthophosphate + N-Carbamoyl-L-aspartate (R01397, EC 2.1.3.2). Catalysed by aspartate carbamoyltransferase catalytic subunit: BJN34_15590.
Step 3: N-Carbamoyl-L-aspartate <=> (S)-Dihydroorotate. (S)-Dihydroorotate + H2O <=> N-Carbamoyl-L-aspartate (R01993, EC 3.5.2.3). Catalysed by dihydroorotase: BJN34_02935, BJN34_15585.
Step 4: (S)-Dihydroorotate <=> Orotate. (S)-Dihydroorotate + Quinone <=> Orotate + Hydroquinone (R01868, EC 1.3.5.2). Catalysed by dihydroorotate dehydrogenase: BJN34_07145.
Step 5: Orotate + 5-Phospho-alpha-D-ribose 1-diphosphate <=> Orotidine 5'-phosphate. Orotidine 5'-phosphate + Diphosphate <=> Orotate + 5-Phospho-alpha-D-ribose 1-diphosphate (R01870, EC 2.4.2.10). Catalysed by orotate phosphoribosyltransferase: BJN34_01030.
Step 6: Orotidine 5'-phosphate => UMP. Orotidine 5'-phosphate <=> UMP + CO2 (R00965, EC 4.1.1.23). Catalysed by orotidine-5'-phosphate decarboxylase: BJN34_16835.

## Reaction sequence 5 (genes listed for only part of it)
Step 1: Uracil <=> 5,6-Dihydrouracil. Reaction R00978 or R00977. No gene is listed for this step.
Step 2: 5,6-Dihydrouracil <=> 3-Ureidopropionate. 5,6-Dihydrouracil + H2O <=> 3-Ureidopropionate (R02269, EC 3.5.2.2). Catalysed by dihydropyrimidinase: BJN34_16430.
Step 3: 3-Ureidopropionate => beta-Alanine. 3-Ureidopropionate + H2O <=> beta-Alanine + CO2 + Ammonia (R00905, EC 3.5.1.6). Catalysed by beta-ureidopropionase / N-carbamoyl-L-amino-acid hydrolase: BJN34_07420, BJN34_07515, BJN34_32710.
Step 4: New starting compound: Thymine <=> (R)-5,6-Dihydrothymine. Reaction R01415 or R11026. No gene is listed for this step.
Step 5: (R)-5,6-Dihydrothymine <=> (R)-3-Ureidoisobutyrate. (R)-5,6-Dihydrothymine + H2O <=> (R)-3-Ureidoisobutyrate (R03055, EC 3.5.2.2). Catalysed by dihydropyrimidinase: BJN34_16430.
Step 6: (R)-3-Ureidoisobutyrate => (R)-3-Amino-2-methylpropanoate. (R)-3-Ureidoisobutyrate + H2O <=> (R)-3-Amino-2-methylpropanoate + CO2 + Ammonia (R04666, EC 3.5.1.6). Catalysed by beta-ureidopropionase / N-carbamoyl-L-amino-acid hydrolase: BJN34_07420, BJN34_07515, BJN34_32710.

## Reaction sequence 6 (genes listed for only part of it)
Step 1: Uracil => (Z)-3-Ureidoacrylate peracid. Uracil + Reduced FMN + Oxygen <=> (Z)-3-Ureidoacrylate peracid + FMN (R09936, EC 1.14.99.46). Catalysed by pyrimidine oxygenase: BJN34_36115.
Step 2: (Z)-3-Ureidoacrylate peracid => (Z)-3-Peroxyaminoacrylate. Reaction R09947. No gene is listed for this step.
Step 3: (Z)-3-Peroxyaminoacrylate <=> Aminoacrylate (R09982). Catalysed by aminoacrylate peracid reductase: BJN34_15090.
Step 4: Aminoacrylate => 3-Oxopropanoate. Aminoacrylate + H2O <=> 3-Oxopropanoate + Ammonia (R09983, EC 3.5.1.-). Catalysed by aminoacrylate hydrolase: BJN34_23205.
Step 5: 3-Oxopropanoate => 3-Hydroxypropanoate. 3-Hydroxypropanoate + NADP+ <=> 3-Oxopropanoate + NADPH + H+ (R09289, EC 1.1.1.-). Catalysed by 3-hydroxypropanoate dehydrogenase: BJN34_06025, BJN34_26285.

## Further reactions
Uracil => UMP. UMP + Diphosphate <=> Uracil + 5-Phospho-alpha-D-ribose 1-diphosphate (R00966, EC 2.4.2.9). Catalysed by uracil phosphoribosyltransferase: BJN34_04875, BJN34_29805; pyrimidine operon attenuation protein / uracil phosphoribosyltransferase: BJN34_15595.
UMP => Uridine. UMP + H2O <=> Uridine + Orthophosphate (R00963, EC 3.1.3.5). Catalysed by 5'-nucleotidase: BJN34_09585, BJN34_27365; 5'/3'-nucleotidase: BJN34_12120.
Uracil <=> Pseudouridine 5'-phosphate. Uracil + D-Ribose 5-phosphate <=> Pseudouridine 5'-phosphate + H2O (R01055, EC 4.2.1.70). Catalysed by pseudouridylate synthase: BJN34_09870.
Uridine <=> Uracil. Uridine + Orthophosphate <=> Uracil + alpha-D-Ribose 1-phosphate (R01876, EC 2.4.2.2). Catalysed by purine/pyrimidine-nucleoside phosphorylase: BJN34_16360.
dUMP => dUDP. ATP + dUMP <=> ADP + dUDP (R02098, EC 2.7.4.9). Catalysed by dTMP kinase: BJN34_07850.
dUMP => Deoxyuridine. dUMP + H2O <=> Deoxyuridine + Orthophosphate (R02102, EC 3.1.3.5). Catalysed by 5'-nucleotidase: BJN34_09585, BJN34_27365; 5'/3'-nucleotidase: BJN34_12120.
Deoxyuridine <=> Uracil. Deoxyuridine + Orthophosphate <=> Uracil + 2-Deoxy-D-ribose 1-phosphate (R02484, EC 2.4.2.4). Catalysed by thymidine phosphorylase: BJN34_24410.
dTMP => Thymidine. dTMP + H2O <=> Thymidine + Orthophosphate (R01569, EC 3.1.3.5). Catalysed by 5'-nucleotidase: BJN34_09585, BJN34_27365; 5'/3'-nucleotidase: BJN34_12120.
Thymidine <=> Thymine + 2-Deoxy-D-ribose 1-phosphate. Thymidine + Orthophosphate <=> Thymine + 2-Deoxy-D-ribose 1-phosphate (R01570, EC 2.4.2.2, 2.4.2.4). Catalysed by thymidine phosphorylase: BJN34_24410; purine/pyrimidine-nucleoside phosphorylase: BJN34_16360.
dTTP => dTMP. dTTP + H2O <=> dTMP + Diphosphate (R11323, EC 3.6.1.-). Catalysed by nucleoside triphosphate pyrophosphatase: BJN34_04835.
UTP => UMP. UTP + H2O <=> UMP + Diphosphate (R00662, EC 3.6.1.-). Catalysed by nucleoside triphosphate pyrophosphatase: BJN34_04835; UTP pyrophosphatase: BJN34_18015.
CTP => CMP. CTP + H2O <=> CMP + Diphosphate (R00515, EC 3.6.1.-). Catalysed by nucleoside triphosphate pyrophosphatase: BJN34_04835.
Cytosine => Uracil. Cytosine + H2O <=> Uracil + Ammonia (R00974, EC 3.5.4.1). Catalysed by cytosine/creatinine deaminase: BJN34_04390, BJN34_29795.
Cytosine <=> Cytidine. Cytidine + Orthophosphate <=> Cytosine + alpha-D-Ribose 1-phosphate (R02296, EC 2.4.2.2). Catalysed by purine/pyrimidine-nucleoside phosphorylase: BJN34_16360.
CMP => Cytidine. CMP + H2O <=> Cytidine + Orthophosphate (R00511, EC 3.1.3.5). Catalysed by 5'-nucleotidase: BJN34_09585, BJN34_27365; 5'/3'-nucleotidase: BJN34_12120.
CMP <=> CDP. ATP + CMP <=> ADP + CDP (R00512, EC 2.7.4.25). Catalysed by CMP/dCMP kinase: BJN34_04490.
dCMP => Deoxycytidine. dCMP + H2O <=> Deoxycytidine + Orthophosphate (R01664, EC 3.1.3.5). Catalysed by 5'-nucleotidase: BJN34_09585, BJN34_27365; 5'/3'-nucleotidase: BJN34_12120.
dCMP <=> dCDP. ATP + dCMP <=> ADP + dCDP (R01665, EC 2.7.4.25). Catalysed by CMP/dCMP kinase: BJN34_04490.
2'-Deoxy-5-hydroxymethylcytidine-5'-diphosphate => 2'-Deoxy-5-hydroxymethylcytidine-5'-triphosphate. 2'-Deoxy-5-hydroxymethylcytidine-5'-diphosphate + ATP <=> 2'-Deoxy-5-hydroxymethylcytidine-5'-triphosphate + ADP (R00139, EC 2.7.4.6). Catalysed by nucleoside-diphosphate kinase: BJN34_12080.
dCTP => dUTP. dCTP + H2O <=> dUTP + Ammonia (R02325, EC 3.5.4.13). Catalysed by dCTP deaminase: BJN34_15685.
5-Methylcytosine => Thymine. 5-Methylcytosine + H2O <=> Thymine + Ammonia (R01411, EC 3.5.4.1). Catalysed by cytosine/creatinine deaminase: BJN34_04390, BJN34_29795.
3'-UMP => Uridine. 3'-UMP + H2O <=> Uridine + Orthophosphate (R01877, EC 3.1.3.6). Catalysed by 5'/3'-nucleotidase: BJN34_12120.
3'-CMP => Cytidine. 3'-CMP + H2O <=> Cytidine + Orthophosphate (R02370, EC 3.1.3.6). Catalysed by 5'/3'-nucleotidase: BJN34_12120.

The pathway described above: Pyrimidine metabolism - Cupriavidus necator NH9
KEGG pathway cuh00240
Class: Metabolism > Nucleotide metabolism

## Modules complete in this genome
Pyrimidine ribonucleotide biosynthesis, UMP => UDP/UTP,CDP/CTP (M00052)
Deoxyribonucleotide biosynthesis, ADP/GDP/CDP/UDP => dATP/dGTP/dCTP/dUTP (M00053)
Pyrimidine deoxyribonucleotide biosynthesis, UDP => dTTP (M00938)
